Model Exported from COBRA Toolbox (emilpaulitz/PCM): MetaCyc:Inorganic Nitrogen Assimilation
Organism: an organism or community that the file does not name
5 reactions and 4 genes.

- Adenosine 5-triphosphate + Glutamate + Ammonia => Adenosine 5-diphosphate + Orthophosphate + Glutamine + H+, proton in the chloroplast. Gln synthetase (EC 6.3.1.2), encoded by ATYo_0_5G36110.
- alpha-Ketoglutarate, 2-Oxoglutarate + Glutamine + 2 H+, proton + 2 Reduced ferredoxin => 2 Glutamate + 2 Oxidized ferredoxin in the chloroplast. L-glutamate:ferredoxin oxidoreductase (transaminating) (EC 1.4.7.1), encoded by ATYo_0_2G39660.
- alpha-Ketoglutarate, 2-Oxoglutarate + Glutamine + 2 H+, proton + 2 Reduced ferredoxin => 2 Glutamate + 2 Oxidized ferredoxin in the chloroplast. L-glutamate:ferredoxin oxidoreductase (transaminating) (EC 1.4.7.1), encoded by ATYo_0_5G12970.
- alpha-Ketoglutarate, 2-Oxoglutarate + Glutamine + 2 H+, proton + 2 Reduced ferredoxin => 2 Glutamate + 2 Oxidized ferredoxin in the chloroplast. L-glutamate:ferredoxin oxidoreductase (transaminating) (EC 1.4.7.1), encoded by ATYo_0_5G52280.
- NADH + alpha-Ketoglutarate, 2-Oxoglutarate + Glutamine + H+, proton => 2 Glutamate + NAD+ in the chloroplast. L-glutamate:NAD+ oxidoreductase (transaminating) (EC 1.4.1.14), encoded by ATYo_0_5G52280.